# Ribosome - Cupriavidus sp. USMAA2-4
KEGG pathway cuu03010
Organism: Cupriavidus sp. USMAA2-4 (Prokaryotes > Bacteria > Betaproteobacteria > Cupriavidus)
The steps and any description are KEGG's general ones. This genome's genes are matched to them by orthology.
Class: Genetic Information Processing > Translation

[Genes]
* BKK79_01770: 16S ribosomal RNA [K01977]
* BKK79_12215: 16S ribosomal RNA [K01977]
* BKK79_13295: 16S ribosomal RNA [K01977]
* BKK79_26010: 16S ribosomal RNA [K01977]
* BKK79_28865: 16S ribosomal RNA [K01977]
* BKK79_30515: 16S ribosomal RNA [K01977]
* BKK79_32895: 16S ribosomal RNA [K01977]
* BKK79_01775: 23S ribosomal RNA [K01980]
* BKK79_12230: 23S ribosomal RNA [K01980]
* BKK79_13310: 23S ribosomal RNA [K01980]
* BKK79_26025: 23S ribosomal RNA [K01980]
* BKK79_28880: 23S ribosomal RNA [K01980]
* BKK79_30520: 23S ribosomal RNA [K01980]
* BKK79_32910: 23S ribosomal RNA [K01980]
* rrf (BKK79_01780): 5S ribosomal RNA [K01985]
* rrf (BKK79_12235): 5S ribosomal RNA [K01985]
* rrf (BKK79_13315): 5S ribosomal RNA [K01985]
* rrf (BKK79_26030): 5S ribosomal RNA [K01985]
* rrf (BKK79_28885): 5S ribosomal RNA [K01985]
* rrf (BKK79_30525): 5S ribosomal RNA [K01985]
* rrf (BKK79_32915): 5S ribosomal RNA [K01985]
* BKK79_05775: 30S ribosomal protein S1 [K02945]
* BKK79_03090: 30S ribosomal protein S2 [K02967]
* BKK79_12390: 30S ribosomal protein S3 [K02982]
* BKK79_12480: 30S ribosomal protein S4 [K02986]
* BKK79_12445: 30S ribosomal protein S5 [K02988]
* BKK79_18640: 30S ribosomal protein S6 [K02990]
* BKK79_12315: 30S ribosomal protein S7 [K02992]
* BKK79_12430: 30S ribosomal protein S8 [K02994]
* BKK79_08125: 30S ribosomal protein S9 [K02996]
* BKK79_12330: 30S ribosomal protein S10 [K02946]
* BKK79_12475: 30S ribosomal protein S11 [K02948]
* BKK79_12310: 30S ribosomal protein S12 [K02950]
* BKK79_12470: 30S ribosomal protein S13 [K02952]
* BKK79_12425: 30S ribosomal protein S14 [K02954]
* BKK79_04935: 30S ribosomal protein S15 [K02956]
* BKK79_05655: 30S ribosomal protein S16 [K02959]
* BKK79_12405: 30S ribosomal protein S17 [K02961]
* BKK79_18650: 30S ribosomal protein S18 [K02963]
* BKK79_12380: 30S ribosomal protein S19 [K02965]
* BKK79_14315: 30S ribosomal protein S20 [K02968]
* BKK79_16680: 30S ribosomal protein S21 [K02970]
* BKK79_17215: 30S ribosomal protein S21 [K02970]
* BKK79_12280: 50S ribosomal protein L1 [K02863]
* BKK79_12375: 50S ribosomal protein L2 [K02886]
* BKK79_12360: 50S ribosomal protein L3 [K02906]
* BKK79_12365: 50S ribosomal protein L4 [K02926]
* BKK79_12420: 50S ribosomal protein L5 [K02931]
* BKK79_12435: 50S ribosomal protein L6 [K02933]
* BKK79_18655: 50S ribosomal protein L9 [K02939]
* BKK79_12285: 50S ribosomal protein L10 [K02864]
* BKK79_12275: 50S ribosomal protein L11 [K02867]
* BKK79_12290: 50S ribosomal protein L7/L12 [K02935]
* BKK79_08130: 50S ribosomal protein L13 [K02871]
* BKK79_12410: 50S ribosomal protein L14 [K02874]
* BKK79_12455: 50S ribosomal protein L15 [K02876]
* BKK79_12395: 50S ribosomal protein L16 [K02878]
* BKK79_12490: 50S ribosomal protein L17 [K02879]
* BKK79_12440: 50S ribosomal protein L18 [K02881]
* BKK79_05640: 50S ribosomal protein L19 [K02884]
* BKK79_18970: 50S ribosomal protein L20 [K02887]
* BKK79_13570: 50S ribosomal protein L21 [K02888]
* BKK79_12385: 50S ribosomal protein L22 [K02890]
* BKK79_12370: 50S ribosomal protein L23 [K02892]
* BKK79_12415: 50S ribosomal protein L24 [K02895]
* BKK79_08690: 50S ribosomal protein L25/general stress protein Ctc [K02897]
* BKK79_13575: 50S ribosomal protein L27 [K02899]
* BKK79_14755: 50S ribosomal protein L28 [K02902]
* BKK79_12400: 50S ribosomal protein L29 [K02904]
* BKK79_12450: 50S ribosomal protein L30 [K02907]
* BKK79_18045: 50S ribosomal protein L31 [K02909]
* BKK79_17330: 50S ribosomal protein L32 [K02911]
* BKK79_14750: 50S ribosomal protein L33 [K02913]
* BKK79_18965: 50S ribosomal protein L35 [K02916]
